One subsystem of model_carveme (pg42876/Project_DraftModels), a genome-scale metabolic model of an organism or community that the file does not name: 6 reactions and 3 genes.
The model file names no subsystems; reactions are grouped by the subsystem or pathway that their identifiers have in BiGG, VMH, KEGG or MetaCyc, so a group may be only a fragment of its pathway.

reaction | equation | compartment | EC | gene rule | PMID
AAAN | Acetaldehyde + Acetyl-CoA + H+ + NADH <=> S-acetoin + CoA + NAD+ | cytosol | - | tr_K2R4V4_K2R4V4_METFP | -
Alcohol dehydrogenase (butanol) NADP depnedent | Butanol + NADP+ => Butanal + H+ + NADPH | cytosol | 1.1.1.-, 1.1.1.1, 1.1.1.188, 1.1.1.2, 1.1.1.21 | - | -
HCO3 equilibration reaction | CO2 + H2O <=> H+ + Bicarbonate | cytosol | 4.2.1.1 | tr_K2QG54_K2QG54_METFP | -
ACTD_1 | Diacetyl + NADH + H+ => R Acetoin + NAD+ | cytosol | - | tr_K2R158_K2R158_METFP | -
Acetoin dehydrogenase | R Acetoin + NADP+ => Diacetyl + H+ + NADPH | cytosol | - | - | -
SAOR | Diacetyl + NADH + H+ => S-acetoin + NAD+ | cytosol | - | tr_K2R158_K2R158_METFP | -

Genes: tr_K2R4V4_K2R4V4_METFP, tr_K2R158_K2R158_METFP, tr_K2QG54_K2QG54_METFP

Subsystem: Butanoate metabolism